One carbon pool by folate in Rickettsia heilongjiangensis (strain ATCC VR-1524 / 054)
Subsystem of Path2Models BMID000000141438, a genome-scale metabolic model of Rickettsia heilongjiangensis (strain ATCC VR-1524 / 054). It holds 23 reactions and 10 genes.
The model assigns no subsystems; reactions are grouped by the KEGG pathway of their KEGG reaction, so a group may be only a fragment of its pathway. Arrows are two-way because the pipeline did not curate directions.

reaction | equation | compartment | EC | gene rule | PMID
MNXR16754_i: 5,10-methylenetetrahydrofolate,NADPH:dUMP C-methyltransferase | H(+) + (6R)-5,10-methylenetetrahydrofolate + dUMP + NADPH <=> dTMP + NADP(+) + (6S)-5,6,7,8-tetrahydrofolate | intracellular | 2.1.1.148 | Rh054_02320 or MetaCyc_GI4V_425_MONOMER | -
MNXR5095_i: 5,10-Methylenetetrahydrofolate:dUMP C-methyltransferase | (6R)-5,10-methylenetetrahydrofolate + dUMP <=> dTMP + dihydrofolate(2-) | intracellular | 2.1.1.45 | - | -
MNXR14705_i: 5,6,7,8-tetrahydrofolate:NAD+ oxidoreductase | H(+) + NADH(2-) + dihydrofolate(2-) <=> (6S)-5,6,7,8-tetrahydrofolate + NAD(+) | intracellular | 1.5.1.3 | Rh054_00215 | -
MNXR14999_i: dihydrofolate:NAD+ oxidoreductase | H(+) + NADH(2-) + folate <=> dihydrofolate(2-) + NAD(+) | intracellular | 1.5.1.3 | Rh054_00215 | -
MNXR1561_i: 5,6,7,8-tetrahydrofolate:NADP+ oxidoreductase | H(+) + dihydrofolate(2-) + NADPH <=> NADP(+) + (6S)-5,6,7,8-tetrahydrofolate | intracellular | 1.5.1.3 | Rh054_00215 or MetaCyc_GI4V_41_MONOMER | -
MNXR2269_i: dihydrofolate:NADP+ oxidoreductase | H(+) + NADPH + folate <=> dihydrofolate(2-) + NADP(+) | intracellular | 1.5.1.3 | Rh054_00215 | -
MNXR3642_i: 5,10-methylenetetrahydrofolate:NADP+ oxidoreductase | (6R)-5,10-methylenetetrahydrofolate + NADP(+) <=> (6R)-5,10-methenyltetrahydrofolate + NADPH | intracellular | 1.5.1.5 | Rh054_03580 or MetaCyc_GI4V_654_MONOMER | -
MNXR3641_i: 5,10-Methenyltetrahydrofolate 5-hydrolase (decyclizing) | H2O + (6R)-5,10-methenyltetrahydrofolate <=> H(+) + 10-formyltetrahydrofolate(2-) | intracellular | 3.5.4.9, 6.3.4.3 | Rh054_03580 or MetaCyc_GI4V_654_MONOMER | -
MNXR55425_i: 10-Formyltetrahydrofolate:L-methionyl-tRNA N-formyltransferase | (6S)-5,6,7,8-tetrahydrofolate + N-formylmethionyl-tRNA(fMet) <=> 10-formyltetrahydrofolate(2-) + Met-tRNA(Met) | intracellular | 2.1.2.9 | Rh054_01595 | -
MNXR2317_i: 10-Formyltetrahydrofolate amidohydrolase | H2O + 10-formyltetrahydrofolate(2-) <=> H(+) + formate + (6S)-5,6,7,8-tetrahydrofolate | intracellular | 3.5.1.10 | - | -
MNXR2319_i: Formate:tetrahydrofolate ligase (ADP-forming) | ATP + formate + (6S)-5,6,7,8-tetrahydrofolate <=> 10-formyltetrahydrofolate(2-) + ADP + phosphate | intracellular | 3.5.4.9, 6.3.4.3 | - | -
MNXR2551_i: 10-Formyltetrahydrofolate:5'-phosphoribosylglycinamide formyltransferase | H(+) + N(2)-formyl-N(1)-(5-phospho-D-ribosyl)glycinamide(2-) + (6S)-5,6,7,8-tetrahydrofolate <=> 10-formyltetrahydrofolate(2-) + N(1)-(5-phospho-D-ribosyl)glycinamide(1-) | intracellular | 2.1.2.2 | - | -
MNXR2619_i: 5,10-Methylenetetrahydrofolate:glycine hydroxymethyltransferase | (6R)-5,10-methylenetetrahydrofolate + H2O + glycine <=> L-serine + (6S)-5,6,7,8-tetrahydrofolate | intracellular | 2.1.2.1 | Rh054_06295 or MetaCyc_GI4V_1123_MONOMER | -
MNXR14706_i: 5,6,7,8-tetrahydrofolate:NAD+ oxidoreductase | 2 H(+) + 2 NADH(2-) + folate <=> (6S)-5,6,7,8-tetrahydrofolate + 2 NAD(+) | intracellular | 1.5.1.3 | Rh054_00215 | -
MNXR3643_i: 5,10-methylenetetrahydrofolate:NAD+ oxidoreductase | (6R)-5,10-methylenetetrahydrofolate + NAD(+) <=> NADH(2-) + (6R)-5,10-methenyltetrahydrofolate | intracellular | 1.5.1.15, 1.5.1.5 | Rh054_03580 or MetaCyc_GI4V_654_MONOMER | -
MNXR55443_i: 5-Formyltetrahydrofolate cyclo-ligase (ADP-forming) | H(+) + ATP + 5-Formyltetrahydrofolate <=> H(+) + (6R)-5,10-methenyltetrahydrofolate + ADP + phosphate | intracellular | 6.3.3.2 | Rh054_04100 | -
MNXR3644_i: 5-methyltetrahydrofolate:NAD+ oxidoreductase | H(+) + NADH(2-) + (6R)-5,10-methylenetetrahydrofolate <=> 5-methyltetrahydrofolate(2-) + NAD(+) | intracellular | 1.5.1.20 | - | -
MNXR3495_i: 5-Methyltetrahydrofolate:L-homocysteine S-methyltransferase | L-methionine zwitterion + (6S)-5,6,7,8-tetrahydrofolate <=> homocysteine zwitterion + 5-methyltetrahydrofolate(2-) | intracellular | 2.1.1.13, 2.1.1.14 | - | -
MNXR15078_i: Trimethylsulfonium:tetrahydrofolate N-methyltransferase | H(+) + 5-methyltetrahydrofolate(2-) + dimethyl sulfide <=> trimethylsulfonium + (6S)-5,6,7,8-tetrahydrofolate | intracellular | 2.1.1.19 | - | -
MNXR14707_i: 5,6,7,8-tetrahydrofolate:NADP+ oxidoreductase | 2 H(+) + 2 NADPH + folate <=> 2 NADP(+) + (6S)-5,6,7,8-tetrahydrofolate | intracellular | 1.5.1.3 | Rh054_00215 | -
MNXR14750_i: 5,10-Methylenetetrahydrofolate:D-alanine 2-hydroxymethyltransferase | D-alanine zwitterion + (6R)-5,10-methylenetetrahydrofolate + H2O <=> 2-methylserine zwitterion + (6S)-5,6,7,8-tetrahydrofolate | intracellular | 2.1.2.7 | Rh054_06295 | -
MNXR55550_i: S-aminomethyldihydrolipoylprotein:(6S)-tetrahydrofolate aminomethyltransferase (ammonia-forming) | NH4(+) + dihydrolipoylprotein + (6R)-5,10-methylenetetrahydrofolate <=> (6S)-5,6,7,8-tetrahydrofolate + S(8)-aminomethyldihydrolipoylprotein | intracellular | 2.1.2.10 | Rh054_06295 | -
MNXR8683_i: 5-methyltetrahydrofolate:ferredoxin oxidoreductase | 2 H(+) + 2 reduced ferredoxin + (6R)-5,10-methylenetetrahydrofolate <=> 2 oxidized ferredoxin + 5-methyltetrahydrofolate(2-) | intracellular | 1.5.7.1 | - | -

Genes: Rh054_02320, MetaCyc_GI4V_425_MONOMER, Rh054_06295, MetaCyc_GI4V_1123_MONOMER, Rh054_00215, MetaCyc_GI4V_41_MONOMER, Rh054_03580, MetaCyc_GI4V_654_MONOMER, Rh054_04100, Rh054_01595